One subsystem of SRR9205972.asm1 (Gibbons-Lab/2021_microbiome_course_data), a genome-scale metabolic model of an organism or community that the file does not name: 20 reactions and 15 genes.
The model file names no subsystems; reactions are grouped by the subsystem or pathway that their identifiers have in BiGG, VMH, KEGG or MetaCyc, so a group may be only a fragment of its pathway.

- (R)-2,3-Dihydroxy-3-methylbutanoate -> 3-Methyl-2-oxobutanoate + H2O in the cytosol. Dihydroxy-acid dehydratase (2,3-dihydroxy-3-methylbutanoate) (EC 4.2.1.9), encoded by k141_28_31. Rhea 24809, 24810; KEGG R04441; MetaNetX MNXR97358.
- 3-Methyl-2-oxobutanoate + Acetyl-CoA + H2O -> 3-Carboxy-3-hydroxy-4-methylpentanoate + CoA + H+ in the cytosol. 2-isopropylmalate synthase (EC 2.3.3.13), encoded by k141_28_24 or k141_28_27. Rhea 21524, 21525; KEGG R01213; MetaNetX MNXR100879.
- 2-Isopropylmaleate + H2O <-> 3-Carboxy-3-hydroxy-4-methylpentanoate in the cytosol. 2-isopropylmalate hydratase (EC 4.2.1.33), encoded by k141_28_25 or k141_28_26 or (k141_28_25 and k141_28_26). Rhea 16293, 16294; KEGG R03968; MetaNetX MNXR100826.
- 2-Oxoglutarate + L-Valine <-> 3-Methyl-2-oxobutanoate + L-Glutamate in the cytosol. Valine transaminase (EC 2.6.1.42, 2.6.1.6), encoded by k141_46_102 or k141_63_86. Rhea 24813, 24814; KEGG R01214; MetaNetX MNXR96230.
- 3-Methyl-2-oxobutanoate + L-Alanine <-> Pyruvate + L-Valine in the cytosol. Valine-pyruvate aminotransferase (EC 2.6.1.66), encoded by k141_3_66. Rhea 22912, 22913; KEGG R01215; MetaNetX MNXR105217.
- 2-Oxobutanoate + H+ + Pyruvate -> (S)-2-Aceto-2-hydroxybutanoate + CO2 in the cytosol. 2-aceto-2-hydroxybutanoate synthase (EC 2.2.1.6), encoded by k141_28_32. Rhea 27654, 27655; KEGG R08648; MetaNetX MNXR95260.
- (S)-2-Aceto-2-hydroxybutanoate + H+ + NADPH <-> (R)-2,3-Dihydroxy-3-methylpentanoate + NADP+ in the cytosol. Ketol-acid reductoisomerase (2-Acetolactate) (EC 1.1.1.86), encoded by k141_28_34. Rhea 13493, 13494; MetaNetX MNXR100902.
- (R)-2,3-Dihydroxy-3-methylpentanoate -> (S)-3-Methyl-2-oxopentanoate + H2O in the cytosol. Dihydroxy-acid dehydratase (2,3-dihydroxy-3-methylpentanoate) (EC 4.2.1.9), encoded by k141_28_31. Rhea 27694, 27695; KEGG R05070; MetaNetX MNXR97359.
- 2-Oxoglutarate + L-Isoleucine <-> (S)-3-Methyl-2-oxopentanoate + L-Glutamate in the cytosol. Isoleucine transaminase (EC 2.6.1.42), encoded by k141_63_86. Rhea 24801, 24802; KEGG R02199; MetaNetX MNXR96228.
- 2-Oxoglutarate + L-Leucine <-> 4-Methyl-2-oxopentanoate + L-Glutamate in the cytosol. Leucine transaminase (EC 2.6.1.42, 2.6.1.6, 2.6.1.67), encoded by k141_63_86. Rhea 18321, 18322; KEGG R01090; MetaNetX MNXR96229.
- H+ + 2 Pyruvate -> (S)-2-Acetolactate + CO2 in the cytosol. Acetolactate synthase (EC 2.2.1.6), encoded by k141_28_32. Rhea 25249, 25250; KEGG R00226; MetaNetX MNXR95271.
- (R)-2,3-Dihydroxy-3-methylbutanoate + NADP+ <-> (S)-2-Acetolactate + H+ + NADPH in the cytosol. Ketol-acid reductoisomerase (2,3-dihydroxy-3-methylbutanoate) (EC 1.1.1.383, 1.1.1.86), encoded by k141_28_34. Rhea 22068, 22069; KEGG R04439; MetaNetX MNXR97523.
- 2 methylbutyraldehyde + NADH <-> H+ + Isobutanol + NAD+ in the cytosol. IBHH, encoded by k141_3_136 or k141_59_27.
- 3-Carboxy-2-hydroxy-4-methylpentanoate + NAD+ -> 3-Carboxy-4-methyl-2-oxopentanoate + H+ + NADH in the cytosol. 3-isopropylmalate dehydrogenase (EC 1.1.1.85), encoded by k141_28_28. Rhea 10892, 10893; KEGG R04426; MetaNetX MNXR100878.
- 3-Carboxy-4-methyl-2-oxopentanoate + H+ -> 4-Methyl-2-oxopentanoate + CO2 in the cytosol. 2-Oxo-4-methyl-3-carboxypentanoate decarboxylation (EC 1.1.1.85), encoded by k141_28_28 or k141_63_86 (can also be spontaneous). Rhea 25078, 25079; KEGG R01652; MetaNetX MNXR102180.
- 3-Carboxy-2-hydroxy-4-methylpentanoate <-> 2-Isopropylmaleate + H2O in the cytosol. 3-isopropylmalate dehydratase (EC 4.2.1.33), encoded by k141_28_25 or k141_28_26 or (k141_28_25 and k141_28_26). Rhea 10676, 10677; KEGG R04001; MetaNetX MNXR100827.
- FAD + 2-methylbutanoyl-CoA -> Trans-2-Methylbut-2-enoyl-CoA + FADH2 + 4 H+ in the cytosol. MB2CFO, encoded by k141_46_154.
- 2-Methyl-3-oxopropanoate + CoA + NAD+ -> CO2 + NADH + Propanoyl-CoA in the cytosol. Methylmalonate semialdehyde dehydrogenase (EC 1.2.1.27), no gene assigned. KEGG R00922; MetaNetX MNXR101662.
- L-Threonine -> 2-Oxobutanoate + Ammonium in the cytosol. L-threonine deaminase (EC 4.3.1.19), encoded by k141_28_32 or k141_3_64. Rhea 22108, 22109; KEGG R00996; MetaNetX MNXR104714.
- 2-Oxobutanoate + Hydroxy ethyl Thiamin diphosphate -> (S)-2-Aceto-2-hydroxybutanoate + Thiamine diphosphate in the cytosol. Isoleucine biosynthesi step i, encoded by k141_28_32. MetaNetX MNXR105294.

Subsystem: Valine, leucine, and isoleucine metabolism